One subsystem of MAGs_co_1157 (ParkinsonLab/ChickenGIT_modeling), a genome-scale metabolic model of an organism or community that the file does not name: 5 reactions and 4 genes.

- 2-Phospho-D-glycerate <=> H2O + Phosphoenolpyruvate in the cytosol. 2-phospho-D-glycerate hydro-lyase (phosphoenolpyruvate-forming) (EC 4.2.1.11), encoded by MAGs_co_1157_fna1_193958_192762.
- H2O + DPG => Phosphate + 2 H+ + 3-Phosphoglycerate in the cytosol. 2,3-bisphospho-D-glycerate 2-phosphohydrolase (EC 5.4.2.11, 3.1.3.13), encoded by MAGs_co_1157_fna4_33961_35172.
- ATP + 3-Phosphoglycerate <=> ADP + 1,3-Bisphospho-D-glycerate in the cytosol. ATP:3-phospho-D-glycerate 1-phosphotransferase (EC 2.7.2.3), encoded by MAGs_co_1157_fna1_204506_203316.
- 2-Phospho-D-glycerate <=> 3-Phosphoglycerate in the cytosol. 2-Phospho-D-glycerate 2,3-phosphomutase (EC 5.4.2.12), encoded by MAGs_co_1157_fna4_33961_35172 or MAGs_co_1157_fna8_69104_67989.
- 3-Phospho-D-erythronate <=> H2O + Phosphoenol-4-deoxy-3-tetrulosonate in the cytosol. 3-Phospho-D-erythronate hydro-lyase (EC 4.2.1.11), encoded by MAGs_co_1157_fna1_193958_192762.

Subsystem: glycolysis III (from glucose)